sMtb_sbml_2 (erolkavvas/iEK1011_materials): Purine metabolism
Organism: Mycobacterium tuberculosis H37Rv
47 reactions and 41 genes.

reaction | equation | compartment | EC | gene rule | PMID
NRDE1: R02019 | Thioredoxin + GDP → H2O + Thioredoxin disulfide + dGDP | cytoplasm | 1.17.4.1 | nrdE [Rv3051c] and nrdF2 [Rv3048c] | -
NDK4: R01857 | ATP + dGDP ⇌ ADP + dGTP | cytoplasm | 2.7.4.6 | ndkA [Rv2445c] | -
DGMP: R01855 | H2O + dGTP → Diphosphate + dGMP | cytoplasm | 3.6.1.19 | - | -
GMK3: R02090 | ATP + dGMP ⇌ ADP + dGDP | cytoplasm | 2.7.4.8 | gmk [Rv1389] | -
DGT: R01856 | H2O + dGTP ⇌ Deoxyguanosine + Triphosphate | cytoplasm | 3.1.5.1 | dgt [Rv2344c] | -
DR1P: R01969 | Orthophosphate + Deoxyguanosine ⇌ Guanine + 2-Deoxy-D-ribose 1-phosphate | cytoplasm | 2.4.2.1 | - | -
DEOD7: R02557 | Orthophosphate + Deoxyadenosine ⇌ Adenine + 2-Deoxy-D-ribose 1-phosphate | cytoplasm | 2.4.2.1 | deoD [Rv3307] | -
APT: R00190 | Adenine + 5-Phospho-alpha-D-ribose 1-diphosphate → Diphosphate + AMP | cytoplasm | 2.4.2.7 | apt [Rv2584c] | -
DEOD3: R01561 | Adenine + alpha-D-Ribose 1-phosphate ⇌ Orthophosphate + Adenosine | cytoplasm | 2.4.2.1 | deoD [Rv3307] | -
CBHK: R00185 | ATP + Adenosine ⇌ ADP + AMP | cytoplasm | 2.7.1.- | adoK [Rv2202c] | -
ADD1: R01560 | H2O + Adenosine → NH3 + Inosine | cytoplasm | 3.5.4.4 | add [Rv3313c] | -
DEOD4: R01863 | Hypoxanthine + alpha-D-Ribose 1-phosphate ⇌ Orthophosphate + Inosine | cytoplasm | 2.4.2.1 | deoD [Rv3307] | -
DEOD8: R02748 | Orthophosphate + Deoxyinosine ⇌ Hypoxanthine + 2-Deoxy-D-ribose 1-phosphate | cytoplasm | 2.4.2.1 | deoD [Rv3307] | -
HPT1: R01132 | Hypoxanthine + 5-Phospho-alpha-D-ribose 1-diphosphate → Diphosphate + IMP | cytoplasm | 2.4.2.8 | hpt [Rv3624c] | -
GUAB2: R01130 | H2O + NAD+ + IMP → H+ + NADH + Xanthosine 5-phosphate | cytoplasm | 1.1.1.205 | guaB2 [Rv3411c] and guaB3 [Rv3410c] and guaB1 [Rv1843c] | -
GUAA: R01231 | ATP + H2O + L-Glutamine + Xanthosine 5-phosphate → L-Glutamate + Diphosphate + AMP + GMP | cytoplasm | 6.3.5.2 | guaA [Rv3396c] | -
GMK1 | GMP + dATP ⇌ GDP + dADP | cytoplasm | 2.7.4.8 | gmk [Rv1389] | -
NDK2: R01137 | ATP + dADP ⇌ ADP + dATP | cytoplasm | 2.7.4.6 | ndkA [Rv2445c] | -
GMK2: R00332 | ATP + GMP ⇌ ADP + GDP | cytoplasm | 2.7.4.8 | gmk [Rv1389] | -
PURH1: R01127 | 1-(5-Phosphoribosyl)-5-formamido-4-imidazolecarboxamide ⇌ H2O + IMP | cytoplasm | 3.5.4.10 | purH [Rv0957] | -
HPT2: R01229 | Guanine + 5-Phospho-alpha-D-ribose 1-diphosphate → Diphosphate + GMP | cytoplasm | 2.4.2.8 | hpt [Rv3624c] | -
DEOD5: R02147 | Guanine + alpha-D-Ribose 1-phosphate ⇌ Orthophosphate + Guanosine | cytoplasm | 2.4.2.1 | deoD [Rv3307] | -
ADD2: R02556 | H2O + Deoxyadenosine → NH3 + Deoxyinosine | cytoplasm | 3.5.4.4 | add [Rv3313c] | -
CYA: R00089 | ATP → Diphosphate + 3,5-Cyclic AMP | cytoplasm | 4.6.1.1 | cya [Rv1625c] or Rv2435c or Rv1264 or (Rv1318c and Rv1319c or Rv1320c) | -
CAMP: R00191 | H2O + 3,5-Cyclic AMP → AMP | cytoplasm | 3.1.4.17 | - | -
NDK1: R00330 | ATP + GDP ⇌ ADP + GTP | cytoplasm | 2.7.4.6 | ndkA [Rv2445c] | -
PURB1: R01083 | N6-(1,2-Dicarboxyethyl)-AMP ⇌ Fumarate + AMP | cytoplasm | 4.3.2.2 | purB [Rv0777] | -
PURB2: R04559 | 1-(5-Phosphoribosyl)-5-amino-4-(N-succinocarboxamide)-imidazole ⇌ Fumarate + 1-(5-Phosphoribosyl)-5-amino-4-imidazolecarboxamide | cytoplasm | 4.3.2.2 | purB [Rv0777] | -
PURH2: R04560 | 1-(5-Phosphoribosyl)-5-amino-4-imidazolecarboxamide + 10-Formyltetrahydrofolate ⇌ Tetrahydrofolate + 1-(5-Phosphoribosyl)-5-formamido-4-imidazolecarboxamide | cytoplasm | 2.1.2.3 | purH [Rv0957] | -
NRDZ1: R02017 | ADP + Thioredoxin → H2O + Thioredoxin disulfide + dADP | cytoplasm | 1.17.4.1 | (nrdE [Rv3051c] and nrdF2 [Rv3048c]) or (nrdZ [Rv0570] and nrdF1 [Rv1981c]) | -
PURF: R01072 | H2O + L-Glutamine + 5-Phospho-alpha-D-ribose 1-diphosphate → L-Glutamate + Diphosphate + 5-Phosphoribosylamine | cytoplasm | 2.4.2.14 | purF [Rv0808] | -
PURD: R04144 | ATP + Glycine + 5-Phosphoribosylamine → ADP + Orthophosphate + 5-Phosphoribosylglycinamide | cytoplasm | 6.3.4.13 | purD [Rv0772] | -
PURN: R04325 | 5-Phosphoribosylglycinamide + 10-Formyltetrahydrofolate → Tetrahydrofolate + 5-Phosphoribosyl-N-formylglycinamide | cytoplasm | 2.1.2.2 | purN [Rv0956] | -
PURL: R04463 | ATP + H2O + L-Glutamine + 5-Phosphoribosyl-N-formylglycinamide → ADP + Orthophosphate + L-Glutamate + 2-(Formamido)-N1-(5-phosphoribosyl)acetamidine | cytoplasm | 6.3.5.3 | purL [Rv0803] and purQ [Rv0788] | -
PURM: R04208 | ATP + 2-(Formamido)-N1-(5-phosphoribosyl)acetamidine → ADP + Orthophosphate + Aminoimidazole ribotide | cytoplasm | 6.3.3.1 | purM [Rv0809] | -
PURK: R04209 | CO2 + Aminoimidazole ribotide → 1-(5-Phospho-D-ribosyl)-5-amino-4-imidazolecarboxylate | cytoplasm | 4.1.1.21 | purE [Rv3275c] and purK [Rv3276c] | -
HEMH2: R04591 | ATP + L-Aspartate + 1-(5-Phospho-D-ribosyl)-5-amino-4-imidazolecarboxylate → ADP + Orthophosphate + 1-(5-Phosphoribosyl)-5-amino-4-(N-succinocarboxamide)-imidazole | cytoplasm | 6.3.2.6 | purC [Rv0780] | -
CGMP1: R00434 | GTP → Diphosphate + 3,5-Cyclic GMP | cytoplasm | 4.6.1.1 | Rv2435c | -
CGMP2: R01234 | H2O + 3,5-Cyclic GMP → GMP | cytoplasm | 3.1.4.17 | - | -
UREC: R00131 | H2O + Urea → CO2 + 2 NH3 | cytoplasm | 3.5.1.5 | ureC [Rv1850] and ureB [Rv1849] and ureA [Rv1848] and ureD [Rv1853] and ureF [Rv1851] and ureG [Rv1852] | -
RELA: R00429 | ATP + GTP → AMP + Guanosine 3-diphosphate 5-triphosphate | cytoplasm | 2.7.6.5 | relA [Rv2583c] | -
PPGPPP: R03409 | H2O + Guanosine 3-diphosphate 5-triphosphate ⇌ Orthophosphate + Guanosine 3,5-bis(diphosphate) | cytoplasm | 3.6.1.11, 3.6.1.40 | - | -
PPGPP: R00336 | H2O + Guanosine 3,5-bis(diphosphate) → Diphosphate + GDP | cytoplasm | 3.1.7.2 | - | -
ADK: R00127 | ATP + AMP ⇌ 2 ADP | cytoplasm | 2.7.4.3 | adk [Rv0733] | -
HPT3: R02142 | Xanthine + 5-Phospho-alpha-D-ribose 1-diphosphate → Diphosphate + Xanthosine 5-phosphate | cytoplasm | 2.4.2.8 | hpt [Rv3624c] | -
DEOD6: R02297 | Xanthine + alpha-D-Ribose 1-phosphate ⇌ Orthophosphate + Xanthosine | cytoplasm | 2.4.2.1 | deoD [Rv3307] | -
XAN: R02143 | H2O + Xanthosine → Xanthine + Ribose | cytoplasm | 3.2.2.1 | - | -

Genes: gmk, nrdE, nrdF2, adoK, purC, guaA, hpt, add, cya, Rv2435c, Rv1264, Rv1318c, Rv1319c, Rv1320c, guaB2, guaB3, guaB1, ndkA, deoD, purB, nrdZ, nrdF1, apt, purF, purL, purQ, purM, purN, purE, purK, purD, ureC, ureB, ureA, ureD, ureF, ureG, relA, dgt, purH, adk